# Cardiolipin Biosynthesis CL(a-13:0/i-22:0/i-20:0/i-21:0) (SMP0048743, PW049651)

Organism: Homo sapiens
Category: Disease

## Description
Cardiolipin (CL) is an important component of the inner mitochondrial membrane where it constitutes about 20% of the total lipid composition. It is essential for the optimal function of numerous enzymes that are involved in mitochondrial energy metabolism. (Wikipedia) Cardiolipin biosynthesis occurs mainly in the mitochondria, but there also exists an alternative synthesis route for CDP-diacylglycerol that takes place in the endoplasmic reticulum. This second route may supplement this pathway. All membrane-localized enzymes are coloured dark green in the image. First, dihydroxyacetone phosphate (or glycerone phosphate) from glycolysis is used by the cytosolic enzyme glycerol-3-phosphate dehydrogenase [NAD(+)] to synthesize sn-glycerol 3-phosphate. Second, the mitochondrial outer membrane enzyme glycerol-3-phosphate acyltransferase esterifies an acyl-group to the sn-1 position of sn-glycerol 3-phosphate to form 1-acyl-sn-glycerol 3-phosphate (lysophosphatidic acid or LPA). Third, the enzyme 1-acyl-sn-glycerol-3-phosphate acyltransferase converts LPA into phosphatidic acid (PA or 1,2-diacyl-sn-glycerol 3-phosphate) by esterifying an acyl-group to the sn-2 position of the glycerol backbone. PA is then transferred to the inner mitochondrial membrane to continue cardiolipin synthesis. Fourth, magnesium-dependent phosphatidate cytidylyltransferase catalyzes the conversion of PA into CDP-diacylglycerol. Fifth, CDP-diacylglycerol--glycerol-3-phosphate 3-phosphatidyltransferase synthesizes phosphatidylglycerophosphate (PGP). Sixth, phosphatidylglycerophosphatase and protein-tyrosine phosphatase dephosphorylates PGP to form phosphatidylglycerol (PG). Last, cardiolipin synthase catalyzes the synthesis of cardiolipin by transferring a phosphatidyl group from a second CDP-diacylglycerol to PG. It requires a divalent metal cation cofactor. Newly synthesized cardiolipins undergo remodeling, a process carried out by the enzyme tafazzin. A mutated tafazzin gene disrupts this post-synthetic remodeling and causes Barth syndrome (BTHS), an X-linked human disease (PMID: 16973164). BTHS patients seem to lack acyl specificity and consequently, many potential cardiolipin species can exist (PMID: 16226238).

## Reactions
1. NADH + Dihydroxyacetone phosphate + Hydrogen Ion => NAD + Glycerol 3-phosphate; catalysed by Glycerol-3-phosphate dehydrogenase [NAD(+)], cytoplasmic (GPD1)
2. Anteisotridecanoyl-CoA + Glycerol 3-phosphate => Coenzyme A + LPA(a-13:0/0:0); catalysed by Glycerol-3-phosphate acyltransferase 1, mitochondrial (GPAM)
3. LPA(a-13:0/0:0) + Isodocosanoyl-CoA => Coenzyme A + PA(a-13:0/i-22:0); catalysed by 1-acyl-sn-glycerol-3-phosphate acyltransferase epsilon (AGPAT5)
4. Cytidine triphosphate + PA(a-13:0/i-22:0) => CDP-DG(a-13:0/i-22:0) + Pyrophosphate; catalysed by Phosphatidate cytidylyltransferase 2 (CDS2); EC 2.7.7.41
5. CDP-DG(a-13:0/i-22:0) + Glycerol 3-phosphate => PGP(a-13:0/i-22:0) + Cytidine monophosphate; catalysed by CDP-diacylglycerol--glycerol-3-phosphate 3-phosphatidyltransferase, mitochondrial (PGS1); EC 2.7.8.5
6. PGP(a-13:0/i-22:0) + Water => PG(a-13:0/i-22:0) + Phosphate; catalysed by Phosphatidylglycerophosphatase and protein-tyrosine phosphatase 1 (PTPMT1)
7. CDP-DG(i-20:0/i-21:0) + PG(a-13:0/i-22:0) => Cytidine monophosphate + CL(a-13:0/i-22:0/i-20:0/i-21:0); catalysed by Cardiolipin synthase (CRLS1)

## Linked pathways
Glycolysis via Dihydroxyacetone phosphate

## Proteins
Phosphatidate cytidylyltransferase 2 (CDS2, O95674); Cardiolipin synthase (CRLS1, Q9UJA2); CDP-diacylglycerol--glycerol-3-phosphate 3-phosphatidyltransferase, mitochondrial (PGS1, Q32NB8); Glycerol-3-phosphate acyltransferase 1, mitochondrial (GPAM, Q9HCL2); Glycerol-3-phosphate dehydrogenase [NAD(+)], cytoplasmic (GPD1, P21695); Phosphatidylglycerophosphatase and protein-tyrosine phosphatase 1 (PTPMT1, Q8WUK0); 1-acyl-sn-glycerol-3-phosphate acyltransferase epsilon (AGPAT5, Q9NUQ2)

## Metabolites
Anteisotridecanoyl-CoA; CDP-DG(a-13:0/i-22:0); CDP-DG(i-20:0/i-21:0); CL(a-13:0/i-22:0/i-20:0/i-21:0); Coenzyme A; Cytidine monophosphate; Cytidine triphosphate; Dihydroxyacetone phosphate; Glycerol 3-phosphate; Hydrogen Ion; Isodocosanoyl-CoA; LPA(a-13:0/0:0); NAD; NADH; PA(a-13:0/i-22:0); PG(a-13:0/i-22:0); PGP(a-13:0/i-22:0); Phosphate; Pyrophosphate; Water

## References
PMID 16678169, PMID 21173190, PMID 22409430, PMID 18238778, PMID 16460752, PMID 24549054, PMID 7772607, PMID 14702039, PMID 17974005